One subsystem of Model Exported from COBRA Toolbox (emilpaulitz/PCM), a genome-scale metabolic model of an organism or community that the file does not name: 4 reactions and 2 genes.

1. alpha-D-Glucose 6-phosphate ketol-isomerase, EC 5.3.1.9
   alpha-D-Glucose 6-phosphate => D-Fructose 6-phosphate  (chloroplast)
   Genes: ATSus_1_4G31720

2. alpha-D-Glucose 6-phosphate ketol-isomerase (reversible), EC 5.3.1.9
   D-Fructose 6-phosphate => alpha-D-Glucose 6-phosphate  (chloroplast)
   Genes: ATSus_1_4G31720

3. ATP:D-fructose 6-phosphotransferase (reversible)
   Adenosine 5-diphosphate + D-Fructose 6-phosphate => Adenosine 5-triphosphate + H+, proton + beta-D-Fructose  (chloroplast)
   Genes: ATSus_1_1G58850

4. ATP:D-fructose 6-phosphotransferase
   Adenosine 5-triphosphate + H+, proton + beta-D-Fructose => Adenosine 5-diphosphate + D-Fructose 6-phosphate  (chloroplast)
   Genes: ATSus_1_1G58850

Subsystem: MetaCyc:sucrose degradation III (sucrose invertase)